2702.509 (emmamglass/bacterialvaginosis_interactions): Starch and sucrose metabolism
Organism: Gardnerella vaginalis
9 reactions and 13 genes.
The model file names no subsystems; reactions are grouped by the subsystem or pathway that their identifiers have in BiGG, VMH, KEGG or MetaCyc, so a group may be only a fragment of its pathway.
Identifiers like gvg:HMPREF0421_21227 are KEGG genes, often of other species, which seem to stand in for this genome's matching genes.

1. 1,4-alpha-D-Glucan:orthophosphate alpha-D-glucosyltransferase (rxn31426_c), EC 2.4.1.1
   Glucose-1-phosphate + Amylose <-> Starch + Phosphate  (cytosol)
   Genes: gvg:HMPREF0421_21227 or gva:HMPREF0424_0023 or gva:HMPREF0424_0610 or gva:HMPREF0424_1298 or gva:HMPREF0424_1299 or gva:HMPREF0424_0251

2. D-Glucoside glucohydrolase (rxn06403_c), EC 3.2.1.21
   D-Glucoside + H2O <-> D-Glucose + ROH  (cytosol)
   Genes: now:GBF35_11770

3. Cellobiose Glucohydrolase (rxn33580_c), EC 3.2.1.21
   CELB + H2O <-> 2 beta-D-Glucose  (cytosol)
   Genes: now:GBF35_11770

4. Isomaltose 6-alpha-D-glucanohydrolase (rxn15233_c), EC 3.2.1.10
   Brachiose + H2O <-> beta-D-Glucose + ALPHA-D-GLUCOSE  (cytosol)
   Genes: gva:HMPREF0424_1332

5. maltose glucohydrolase (rxn32595_c), EC 3.2.1.20
   H2O + Maltose <-> 2 ALPHA-D-GLUCOSE  (cytosol)
   Genes: riv:Riv7116_2068

6. R06088 (rxn28256_c), EC 3.2.1.20, 3.2.1.26, 3.2.1.48
   H2O + Sucrose <-> FRUCTOSE + ALPHA-D-GLUCOSE  (cytosol)
   Genes: riv:Riv7116_2068

7. Hexokinase (rxn38344_c), EC 2.7.1.1, 2.7.1.4
   ATP + FRUCTOSE <-> ADP + H+ + 6-O-phosphonato-beta-D-fructofuranose  (cytosol)
   Genes: gva:HMPREF0424_0462

8. beta-D-Glucose 1-phosphate 1,6-phosphomutase (rxn01967_c), EC 5.4.2.6
   beta-D-Glucose 1-phosphate <-> beta-D-Glucose 6-phosphate  (cytosol)
   Genes: aarg:Aargi30884_05980 or mhz:Metho_1703

9. Maltose alpha-D-glucosylmutase (rxn15226_c), EC 5.4.99.16
   Maltose <-> TRHL  (cytosol)
   Genes: gva:HMPREF0424_1294